Fatty acid metabolism - Thermosulfurimonas marina
KEGG pathway tmai01212
Organism: Thermosulfurimonas marina (Prokaryotes > Bacteria > Thermodesulfobacteriota > Thermosulfurimonas)
Projected from a reference pathway through KEGG orthologs, so not all of it need apply to this organism.
Class: Pathway map

[Fatty acid biosynthesis, initiation (module M00082, partly present)]
1) Acetyl-CoA => Malonyl-CoA. ATP + Acetyl-CoA + HCO3- <=> ADP + Orthophosphate + Malonyl-CoA (R00742, EC 6.4.1.2). Catalysed by acetyl-CoA carboxylase, biotin carboxylase subunit: FVE67_01245; acetyl-CoA carboxylase carboxyl transferase subunit alpha: FVE67_01060.
2) Malonyl-CoA => Malonyl-[acyl-carrier protein]. Malonyl-CoA + Acyl-carrier protein <=> CoA + Malonyl-[acyl-carrier protein] (R01626, EC 2.3.1.39). Catalysed by [acyl-carrier-protein] S-malonyltransferase: fabD (FVE67_04030).
3) From the substrate of step 1: Acetyl-CoA => Acetyl-[acyl-carrier protein]. Reaction R01624. No gene is listed for this step.
4) Acetyl-[acyl-carrier protein] + Malonyl-[acyl-carrier protein] => Acetoacetyl-[acp]. Acetyl-[acyl-carrier protein] + Malonyl-[acyl-carrier protein] <=> Acetoacetyl-[acp] + CO2 + Acyl-carrier protein (R04355, EC 2.3.1.179). Catalysed by 3-oxoacyl-[acyl-carrier-protein] synthase II: fabF (FVE67_06535).
- Alternative to steps 3-4: Acetyl-CoA + Malonyl-[acyl-carrier protein] => Acetoacetyl-[acp]. Acetyl-CoA + Malonyl-[acyl-carrier protein] <=> Acetoacetyl-[acp] + CoA + CO2 (R10707, EC 2.3.1.180). Catalysed by 3-oxoacyl-[acyl-carrier-protein] synthase III: FVE67_01210.

[Further reactions]
- Acetoacetyl-[acp] => (3R)-3-Hydroxybutanoyl-[acyl-carrier protein]. (3R)-3-Hydroxybutanoyl-[acyl-carrier protein] + NADP+ <=> Acetoacetyl-[acp] + NADPH + H+ (R04533, EC 1.1.1.100). Catalysed by 3-oxoacyl-[acyl-carrier protein] reductase: fabG (FVE67_06525).
- (3R)-3-Hydroxybutanoyl-[acyl-carrier protein] => But-2-enoyl-[acyl-carrier protein]. (3R)-3-Hydroxybutanoyl-[acyl-carrier protein] <=> But-2-enoyl-[acyl-carrier protein] + H2O (R04428, EC 4.2.1.59). Catalysed by 3-hydroxyacyl-[acyl-carrier-protein] dehydratase: fabZ (FVE67_07735).
- Butyryl-[acp] + Malonyl-[acyl-carrier protein] => 3-Oxohexanoyl-[acp]. Butyryl-[acp] + Malonyl-[acyl-carrier protein] <=> 3-Oxohexanoyl-[acp] + CO2 + Acyl-carrier protein (R04952, EC 2.3.1.179). Catalysed by 3-oxoacyl-[acyl-carrier-protein] synthase II: fabF.
- 3-Oxohexanoyl-[acp] => (3R)-3-Hydroxyhexanoyl-[acyl-carrier protein]. (3R)-3-Hydroxyhexanoyl-[acyl-carrier protein] + NADP+ <=> 3-Oxohexanoyl-[acp] + NADPH + H+ (R04953, EC 1.1.1.100). Catalysed by 3-oxoacyl-[acyl-carrier protein] reductase: fabG.
- (3R)-3-Hydroxyhexanoyl-[acyl-carrier protein] => trans-Hex-2-enoyl-[acp]. (3R)-3-Hydroxyhexanoyl-[acyl-carrier protein] <=> trans-Hex-2-enoyl-[acp] + H2O (R04954, EC 4.2.1.59). Catalysed by 3-hydroxyacyl-[acyl-carrier-protein] dehydratase: fabZ.
- Hexanoyl-[acp] + Malonyl-[acyl-carrier protein] => 3-Oxooctanoyl-[acp]. Hexanoyl-[acp] + Malonyl-[acyl-carrier protein] <=> 3-Oxooctanoyl-[acp] + CO2 + Acyl-carrier protein (R04957, EC 2.3.1.179). Catalysed by 3-oxoacyl-[acyl-carrier-protein] synthase II: fabF.
- 3-Oxooctanoyl-[acp] => (3R)-3-Hydroxyoctanoyl-[acyl-carrier protein]. (3R)-3-Hydroxyoctanoyl-[acyl-carrier protein] + NADP+ <=> 3-Oxooctanoyl-[acp] + NADPH + H+ (R04536, EC 1.1.1.100). Catalysed by 3-oxoacyl-[acyl-carrier protein] reductase: fabG.
- (3R)-3-Hydroxyoctanoyl-[acyl-carrier protein] => trans-Oct-2-enoyl-[acp]. (3R)-3-Hydroxyoctanoyl-[acyl-carrier protein] <=> trans-Oct-2-enoyl-[acp] + H2O (R04537, EC 4.2.1.59). Catalysed by 3-hydroxyacyl-[acyl-carrier-protein] dehydratase: fabZ.
- Octanoyl-[acp] + Malonyl-[acyl-carrier protein] => 3-Oxodecanoyl-[acp]. Octanoyl-[acp] + Malonyl-[acyl-carrier protein] <=> 3-Oxodecanoyl-[acp] + CO2 + Acyl-carrier protein (R04960, EC 2.3.1.179). Catalysed by 3-oxoacyl-[acyl-carrier-protein] synthase II: fabF.
- 3-Oxodecanoyl-[acp] => (3R)-3-Hydroxydecanoyl-[acyl-carrier protein]. (3R)-3-Hydroxydecanoyl-[acyl-carrier protein] + NADP+ <=> 3-Oxodecanoyl-[acp] + NADPH (R04534, EC 1.1.1.100). Catalysed by 3-oxoacyl-[acyl-carrier protein] reductase: fabG.
- (3R)-3-Hydroxydecanoyl-[acyl-carrier protein] => trans-Dec-2-enoyl-[acp]. (3R)-3-Hydroxydecanoyl-[acyl-carrier protein] <=> trans-Dec-2-enoyl-[acp] + H2O (R04535, EC 4.2.1.59). Catalysed by 3-hydroxyacyl-[acyl-carrier-protein] dehydratase: fabZ.
- Decanoyl-[acp] + Malonyl-[acyl-carrier protein] => 3-Oxododecanoyl-[acp]. Decanoyl-[acp] + Malonyl-[acyl-carrier protein] <=> 3-Oxododecanoyl-[acp] + CO2 + Acyl-carrier protein (R04963, EC 2.3.1.179). Catalysed by 3-oxoacyl-[acyl-carrier-protein] synthase II: fabF.
- 3-Oxododecanoyl-[acp] => (3R)-3-Hydroxydodecanoyl-[acyl-carrier protein]. (3R)-3-Hydroxydodecanoyl-[acyl-carrier protein] + NADP+ <=> 3-Oxododecanoyl-[acp] + NADPH + H+ (R04964, EC 1.1.1.100). Catalysed by 3-oxoacyl-[acyl-carrier protein] reductase: fabG.
- (3R)-3-Hydroxydodecanoyl-[acyl-carrier protein] => trans-Dodec-2-enoyl-[acp]. (3R)-3-Hydroxydodecanoyl-[acyl-carrier protein] <=> trans-Dodec-2-enoyl-[acp] + H2O (R04965, EC 4.2.1.59). Catalysed by 3-hydroxyacyl-[acyl-carrier-protein] dehydratase: fabZ.
- Dodecanoyl-[acyl-carrier protein] + Malonyl-[acyl-carrier protein] => 3-Oxotetradecanoyl-[acp]. Dodecanoyl-[acyl-carrier protein] + Malonyl-[acyl-carrier protein] <=> 3-Oxotetradecanoyl-[acp] + CO2 + Acyl-carrier protein (R04726, EC 2.3.1.179). Catalysed by 3-oxoacyl-[acyl-carrier-protein] synthase II: fabF.
- 3-Oxotetradecanoyl-[acp] => (3R)-3-Hydroxytetradecanoyl-[acyl-carrier protein]. (3R)-3-Hydroxytetradecanoyl-[acyl-carrier protein] + NADP+ <=> 3-Oxotetradecanoyl-[acp] + NADPH + H+ (R04566, EC 1.1.1.100). Catalysed by 3-oxoacyl-[acyl-carrier protein] reductase: fabG.
- (3R)-3-Hydroxytetradecanoyl-[acyl-carrier protein] => trans-Tetradec-2-enoyl-[acp]. (3R)-3-Hydroxytetradecanoyl-[acyl-carrier protein] <=> trans-Tetradec-2-enoyl-[acp] + H2O (R04568, EC 4.2.1.59). Catalysed by 3-hydroxyacyl-[acyl-carrier-protein] dehydratase: fabZ.
- Tetradecanoyl-[acp] + Malonyl-[acyl-carrier protein] => 3-Oxohexadecanoyl-[acp]. Tetradecanoyl-[acp] + Malonyl-[acyl-carrier protein] <=> 3-Oxohexadecanoyl-[acp] + CO2 + Acyl-carrier protein (R04968, EC 2.3.1.179). Catalysed by 3-oxoacyl-[acyl-carrier-protein] synthase II: fabF.
- 3-Oxohexadecanoyl-[acp] => (3R)-3-Hydroxypalmitoyl-[acyl-carrier protein]. (3R)-3-Hydroxypalmitoyl-[acyl-carrier protein] + NADP+ <=> 3-Oxohexadecanoyl-[acp] + NADPH + H+ (R04543, EC 1.1.1.100). Catalysed by 3-oxoacyl-[acyl-carrier protein] reductase: fabG.
- (3R)-3-Hydroxypalmitoyl-[acyl-carrier protein] => trans-Hexadec-2-enoyl-[acp]. (3R)-3-Hydroxypalmitoyl-[acyl-carrier protein] <=> trans-Hexadec-2-enoyl-[acp] + H2O (R04544, EC 4.2.1.59). Catalysed by 3-hydroxyacyl-[acyl-carrier-protein] dehydratase: fabZ.
- Hexadecanoic acid => Palmitoyl-CoA. ATP + Hexadecanoic acid + CoA <=> AMP + Palmitoyl-CoA + Diphosphate (R01280, EC 6.2.1.3). Catalysed by long-chain-fatty-acid---CoA ligase: FVE67_01865.
- Hexadecanoyl-[acp] => 3-Oxostearoyl-[acp]. Hexadecanoyl-[acp] + Malonyl-[acyl-carrier protein] <=> 3-Oxostearoyl-[acp] + Acyl-carrier protein + CO2 (R07762, EC 2.3.1.179). Catalysed by 3-oxoacyl-[acyl-carrier-protein] synthase II: fabF.
- 3-Oxostearoyl-[acp] => (3R)-3-Hydroxyoctadecanoyl-[acyl-carrier protein]. 3-Oxostearoyl-[acp] + NADPH + H+ <=> (3R)-3-Hydroxyoctadecanoyl-[acyl-carrier protein] + NADP+ (R07763, EC 1.1.1.100). Catalysed by 3-oxoacyl-[acyl-carrier protein] reductase: fabG.
- (3R)-3-Hydroxyoctadecanoyl-[acyl-carrier protein] => (2E)-Octadecenoyl-[acp]. (3R)-3-Hydroxyoctadecanoyl-[acyl-carrier protein] <=> (2E)-Octadecenoyl-[acp] + H2O (R07764, EC 2.3.1.-, 4.2.1.-). Catalysed by 3-hydroxyacyl-[acyl-carrier-protein] dehydratase: fabZ.

[Modules complete in this genome]
- beta-Oxidation, acyl-CoA synthesis (M00086)

[Related pathways]
- Citrate cycle (TCA cycle)
